Pathway: Selenocompound metabolism - Bacillus cereus ATCC 10987
KEGG pathway bca00450
Organism: Bacillus cereus ATCC 10987 (Prokaryotes > Bacteria > Bacilli > Bacillus)
Derived from the reference map by orthology, which does not show that the pathway is active here.
Class: Metabolism > Metabolism of other amino acids

Reactions:
L-Selenocysteine => L-Alanine + Hydrogen selenide. L-Selenocysteine + Reduced acceptor <=> Hydrogen selenide + L-Alanine + Acceptor (R03599, EC 4.4.1.16). Catalysed by cysteine desulfurase / selenocysteine lyase: BCE_5118.
L-Seryl-tRNA(Sec) + Selenophosphoric acid => L-Selenocysteinyl-tRNA(Sec). L-Seryl-tRNA(Sec) + Selenophosphoric acid <=> L-Selenocysteinyl-tRNA(Sec) + Orthophosphate (R08219, EC 2.9.1.1). Catalysed by L-seryl-tRNA(Ser) seleniumtransferase: BCE_5002.
Selenate => Adenylyl selenate. ATP + Selenate <=> Diphosphate + Adenylyl selenate (R04929, EC 2.7.7.4). Catalysed by sulfate adenylyltransferase: sat (BCE_1545).
L-Selenocysteine => L-Selenocystathionine. O-Phosphorylhomoserine + L-Selenocysteine <=> L-Selenocystathionine + Orthophosphate (R04944, EC 2.5.1.48). Catalysed by cystathionine gamma-synthase: metC (BCE_4336).
L-Selenocystathionine => Selenohomocysteine. L-Selenocystathionine + H2O <=> Selenohomocysteine + Ammonia + Pyruvate (R04941, EC 4.4.1.13). Catalysed by cysteine-S-conjugate beta-lyase: metC (BCE_4337); cysteine-S-conjugate beta-lyase: BCE_5045.
Selenohomocysteine => L-Selenomethionine. Selenohomocysteine + 5-Methyltetrahydropteroyltri-L-glutamate <=> L-Selenomethionine + Tetrahydropteroyltri-L-glutamate (R09365, EC 2.1.1.13, 2.1.1.14). Catalysed by 5-methyltetrahydrofolate--homocysteine methyltransferase: metH (BCE_4332); 5-methyltetrahydropteroyltriglutamate--homocysteine methyltransferase: metE (BCE_4053); methionine synthase / methylenetetrahydrofolate reductase (NADH): BCE_4333.
L-Selenomethionine => Methaneselenol. L-Selenomethionine + H2O <=> Methaneselenol + Ammonia + 2-Oxobutanoate (R04770, EC 4.4.1.11). Catalysed by methionine-gamma-lyase: megL (BCE_4791).
L-Selenomethionine => Selenomethionyl-tRNA(Met). ATP + L-Selenomethionine + tRNA(Met) <=> AMP + Diphosphate + Selenomethionyl-tRNA(Met) (R04773, EC 6.1.1.10). Catalysed by methionyl-tRNA synthetase: BCE_5177, metS (BCE_0036).
L-Selenocysteine => L-Selenocystathionine. O-Succinyl-L-homoserine + L-Selenocysteine <=> L-Selenocystathionine + Succinate (R04946, EC 2.5.1.48). Catalysed by cystathionine gamma-synthase: metC.
Selenite => Hydrogen selenide. Hydrogen selenide + 3 NADP+ + 3 H2O <=> Selenite + 3 NADPH + 5 H+ (R03596, EC 1.8.1.9). Catalysed by thioredoxin reductase (NADPH): trxB (BCE_5262).
Methylselenic acid => Methaneselenol. 2 NADPH + 2 H+ + Methylselenic acid <=> 2 NADP+ + 2 H2O + Methaneselenol (R09372, EC 1.8.1.9). Catalysed by thioredoxin reductase (NADPH): trxB.
